One subsystem of Prokaryote_Universal (emmamglass/reconstructor), a genome-scale metabolic model of an organism or community that the file does not name: 4 reactions.
The model file names no subsystems; reactions are grouped by the subsystem or pathway that their identifiers have in BiGG, VMH, KEGG or MetaCyc, so a group may be only a fragment of its pathway.

- NAD + 2 3-mercaptopropanoate ⇌ NADH + H+ + 3,3'-disulfanediyldipropannoate in the cytosol. rxn40984_c, no gene assigned.
- O2 + 3-mercaptopropanoate ⇌ H+ + 3-sulfinatopropanoate in the cytosol. rxn46795_c, no gene assigned.
- ATP + CoA + 3-sulfinatopropanoate ⇌ ADP + Phosphate + 3-sulfinopropanoyl-CoA in the cytosol. rxn46435_c, no gene assigned.
- H2O + 3-sulfinopropanoyl-CoA ⇌ Sulfite + Propionyl-CoA in the cytosol. rxn44108_c (EC 3.13.1.4), no gene assigned.

Subsystem: 3,3'-disulfanediyldipropannoate degradation